Valine, leucine, and isoleucine metabolism in an organism or community that the file does not name
Subsystem of NL_bin_34_pep (JianfengLiu1/Biohydrogen_GEMs_iMeta), a genome-scale metabolic model of an organism or community that the file does not name. It holds 14 reactions and 4 genes.
The model file names no subsystems; reactions are grouped by the subsystem or pathway that their identifiers have in BiGG, VMH, KEGG or MetaCyc, so a group may be only a fragment of its pathway.

reaction | equation | compartment | EC | gene rule | PMID
Acyl CoA dehydrogenase  isobutyryl CoA | 2 Isobutyryl-CoA + O2 -> 2 2-Methylprop-2-enoyl-CoA + 2 H2O | cytosol | 1.3.99.2 | NL_bin_34_GM001554 | -
Isoleucine transaminase | 2-Oxoglutarate + L-Isoleucine <-> (S)-3-Methyl-2-oxopentanoate + L-Glutamate | cytosol | 2.6.1.42 | NL_bin_34_GM000621 or NL_bin_34_GM001355 | -
Leucine transaminase | 2-Oxoglutarate + L-Leucine <-> 4-Methyl-2-oxopentanoate + L-Glutamate | cytosol | 2.6.1.42, 2.6.1.6, 2.6.1.67 | NL_bin_34_GM000621 or NL_bin_34_GM001355 | -
Valine transaminase | 2-Oxoglutarate + L-Valine <-> 3-Methyl-2-oxobutanoate + L-Glutamate | cytosol | 2.6.1.42, 2.6.1.6 | NL_bin_34_GM000621 or NL_bin_34_GM001355 | -
2-isopropylmalate synthase | 3-Methyl-2-oxobutanoate + Acetyl-CoA + H2O -> 3-Carboxy-3-hydroxy-4-methylpentanoate + CoA + H+ | cytosol | 2.3.3.13 | - | -
L-threonine deaminase | L-Threonine -> 2-Oxobutanoate + Ammonium | cytosol | 4.3.1.19 | NL_bin_34_GM001060 | -
2-aceto-2-hydroxybutanoate synthase | 2-Oxobutanoate + H+ + Pyruvate -> (S)-2-Aceto-2-hydroxybutanoate + CO2 | cytosol | 2.2.1.6 | - | -
Ketol-acid reductoisomerase (2-Acetolactate) | (S)-2-Aceto-2-hydroxybutanoate + H+ + NADPH <-> (R)-2,3-Dihydroxy-3-methylpentanoate + NADP+ | cytosol | 1.1.1.86 | - | -
Dihydroxy-acid dehydratase (2,3-dihydroxy-3-methylpentanoate) | (R)-2,3-Dihydroxy-3-methylpentanoate -> (S)-3-Methyl-2-oxopentanoate + H2O | cytosol | 4.2.1.9 | - | -
Acetolactate synthase | H+ + 2 Pyruvate -> (S)-2-Acetolactate + CO2 | cytosol | 2.2.1.6 | - | -
Ketol-acid reductoisomerase (2,3-dihydroxy-3-methylbutanoate) | (R)-2,3-Dihydroxy-3-methylbutanoate + NADP+ <-> (S)-2-Acetolactate + H+ + NADPH | cytosol | 1.1.1.383, 1.1.1.86 | - | -
Dihydroxy-acid dehydratase (2,3-dihydroxy-3-methylbutanoate) | (R)-2,3-Dihydroxy-3-methylbutanoate -> 3-Methyl-2-oxobutanoate + H2O | cytosol | 4.2.1.9 | - | -
3-isopropylmalate dehydrogenase | 3-Carboxy-2-hydroxy-4-methylpentanoate + NAD+ -> 3-Carboxy-4-methyl-2-oxopentanoate + H+ + NADH | cytosol | 1.1.1.85 | - | -
2-Oxo-4-methyl-3-carboxypentanoate decarboxylation | 3-Carboxy-4-methyl-2-oxopentanoate + H+ -> 4-Methyl-2-oxopentanoate + CO2 | cytosol | 1.1.1.85 | - | -